Lysine metabolism in Staphylococcus aureus M0964
Subsystem of AGORA2 Staphylococcus aureus M0964, a genome-scale metabolic model of Staphylococcus aureus M0964, version 2.01. It holds 8 reactions and 8 genes.

- L-Aspartate 4-semialdehyde + Pyruvate <=> 4-hydroxy-tetrahydrodipicolinate + H2O + H+ in the cytosol. 4-hydroxy-tetrahydrodipicolinate synthase, encoded by 1169256.3.1291.peg.
- 4-hydroxy-tetrahydrodipicolinate + H+ + NADH <=> H2O + NAD+ + 2,3,4,5-Tetrahydrodipicolinate in the cytosol. 4-hydroxy-tetrahydrodipicolinate reductase, encoded by 1169256.3.1292.peg.
- L-glutamate + H2O + H+ + 2,3,4,5-Tetrahydrodipicolinate => LL-2,6-Diaminoheptanedioate + 2-Oxoglutarate in the cytosol. L,L-diaminopimelate aminotransferase (irreversible), encoded by 1169256.3.1293.peg.
- LL-2,6-Diaminoheptanedioate <=> meso-2,6-Diaminoheptanedioate in the cytosol. diaminopimelate epimerase (EC 5.1.1.7), encoded by WUM_RS10530. MetaNetX MNXR1432.
- meso-2,6-Diaminoheptanedioate + H+ => CO2 + L-lysine in the cytosol. diaminopimelate decarboxylase (EC 4.1.1.20), encoded by 1169256.3.1636_21.peg. MetaNetX MNXR1430.
- H+ + L-lysine => 1,5-Diaminopentane + CO2 in the cytosol. lysine decarboxylase (EC 4.1.1.18), encoded by WUM_RS06035. MetaNetX MNXR3346.
- 2-Oxoglutarate + N6-Acetyl-LL-2,6-diaminoheptanedioate <=> N Acetyl L 2 amino 6 oxopimelate + L-glutamate in the cytosol. Acetyl-L,L-diaminopimelate aminotransferase (EC 2.6.1.-), encoded by 1169256.3.1294.peg. MetaNetX MNXR36038.
- H2O + N6-Acetyl-LL-2,6-diaminoheptanedioate => LL-2,6-Diaminoheptanedioate + Acetate in the cytosol. N-acetyl-L,L-diaminopimelate deacetylase irreversible, encoded by 1169256.3.1295_18.peg.

Genes: 1169256.3.1293.peg, 1169256.3.1292.peg, 1169256.3.1291.peg, 1169256.3.1294.peg, 1169256.3.1295_18.peg, 1169256.3.1636_21.peg, WUM_RS10530, WUM_RS06035